# Ascorbate and aldarate metabolism - Streptococcus suis BM407 (serotype 2)
KEGG pathway ssb00053
Organism: Streptococcus suis BM407 (serotype 2) (Prokaryotes > Bacteria > Bacilli > Streptococcus)
Genes are placed on KEGG's reference pathway by orthology. The organism may not use every step.
Only part of this genome's gene assignments is listed here.
Class: Metabolism > Carbohydrate metabolism

[Ascorbate degradation, ascorbate => D-xylulose-5P (module M00550, complete in this genome)]
1. Ascorbate => L-Ascorbate 6-phosphate. Protein N(pi)-phospho-L-histidine + Ascorbate <=> Protein histidine + L-Ascorbate 6-phosphate (R07671, EC 2.7.1.194). Catalysed by ascorbate PTS system EIIA or EIIAB component: SSUBM407_1916; ascorbate PTS system EIIB component: SSUBM407_0173, SSUBM407_1917.
2. L-Ascorbate 6-phosphate => 3-Dehydro-L-gulonate 6-phosphate. Reaction R07677.
3. 3-Dehydro-L-gulonate 6-phosphate => L-Xylulose 5-phosphate. 3-Dehydro-L-gulonate 6-phosphate + H+ <=> L-Xylulose 5-phosphate + CO2 (R07125, EC 4.1.1.85). Catalysed by 3-dehydro-L-gulonate-6-phosphate decarboxylase: SSUBM407_1915.
4. L-Xylulose 5-phosphate => L-Ribulose 5-phosphate. L-Ribulose 5-phosphate <=> L-Xylulose 5-phosphate (R03244, EC 5.1.3.22). Catalysed by L-ribulose-5-phosphate 3-epimerase: SSUBM407_1914.
5. L-Ribulose 5-phosphate <=> D-Xylulose 5-phosphate (R05850, EC 5.1.3.4). Catalysed by L-ribulose-5-phosphate 4-epimerase: SSUBM407_1913.

[Further reactions]
- beta-D-Glucuronoside => D-Glucuronate. H2O + beta-D-Glucuronoside <=> D-Glucuronate + Alcohol (R01478, EC 3.2.1.31). Catalysed by beta-glucuronidase: uidA (SSUBM407_0780).

[Modules complete in this genome]
- Ascorbate degradation, ascorbate => D-xylulose-5P (M00550)
